iYO844 (lolmomarchal/BMI_206_project): genome-scale metabolic model of an organism or community that the file does not name
File iYO844.biggr.sbml.gz in the GitHub repository lolmomarchal/BMI_206_project.

The model has 1250 reactions, 992 metabolites and 844 genes. Metabolites by compartment: cytosol 763, extracellular space 229.

Subsystems (reactions, genes):
- Transport: 244, 232
- Exchange and demand reactions: 229, 0
- Amino acids and related molecules: 207, 153
- Carbohydrates and related molecules: 196, 154
- Nucleotides and nucleic acids: 123, 68
- Lipids: 99, 55
- Coenzymes and prosthetic groups: 83, 76
- Cell wall: 27, 40
- Membrane bioenergetics: 15, 46
- Other function: 13, 15
- Phosphate and sulfur: 13, 7
- Reactions with no subsystem: 1, 0

Biomass reaction Biomass reaction: 0.000367 (6R)-10-formyltetrahydrofolate(2-) + 0.266902 L-alanine + 0.00467 adenosine 5'-monophosphate(2-) + 0.193021 L-argininium(1+) + 0.147987 L-asparagine + 0.148014 L-aspartate(1-) + 105.053 ATP(4-) + 0.003205 Calcium Ca + 5e-06 Cardiolipin B subtilis + 0.000251 CDP(3-) + 0.001042 cytidine 5'-monophosphate(2-) + 0.038902 CTP(4-) + 0.05699 L-cysteine zwitterion + 0.00011 Diglucosyl 1 2 diacylglycerol + 0.022982 dATP(4-) + 0.01738 dCTP(4-) + 0.017398 dGTP(4-) + 0.022899 dTTP(4-) + 0.00345 Fe3 Fe + 0.00018 GDP(3-) + 0.260335 L-glutamine + 0.260378 L-glutamate(1-) + 0.408288 glycine + 0.000503 guanosine 5'-monophosphate(2-) + 0.003624 Glycerol teichoic acid n45 unlinked unsubstituted + 0.002347 Glycerol teichoic acid n45 unlinked D ala substituted + 0.001819 Glycerol teichoic acid n45 unlinked glucose substituted + 0.062667 GTP(4-) + 105 water + 0.081739 L-histidine zwitterion + 0.269905 L-isoleucine zwitterion + 0.706312 potassium(1+) + 0.346445 L-leucine zwitterion + 7e-06 Lipoteichoic acid n24 linked glucose substituted + 6e-06 Lipoteichoic acid n24 linked N acetyl D glucosamine + 1.8e-05 Lipoteichoic acid n24 linked D alanine substituted + 1.5e-05 Lipoteichoic acid n24 linked unsubstituted + 0.323093 L-lysinium(1+) + 2.2e-05 Lysylphophatidylglycerol + 8.6e-05 Monoglucosyl 1 2 diacylglycerol + 0.113326 L-methionine + 0.101714 Mg + 0.000266 menaquinol-7 + 0.016164 NAD(1-) + 0.000934 NADP(3-) + 0.000216 NADPH(4-) + 0.101817 Peptidoglycan subunit of Bacillus subtilis + 0.000176 Phosphatidylglycerol B subtils + 0.175939 L-phenylalanine zwitterion + 0.000918 diphosphate(3-) + 0.160642 L-proline + 0.00056 Phosphatidylethanolamine B subtilis + 0.216213 L-serine + 6.6e-05 Triglucosyl 1 2 diacylglycerol + 0.003112 Minor teichoic acid acetylgalactosamine glucose phosphate n30 + 0.186317 L-threonine zwitterion + 0.054336 L-tryptophan zwitterion + 0.110824 L-tyrosine + 0.041501 UTP(4-) + 0.306734 L-valine zwitterion => 104.997 ADP(3-) + 105 hydron + 104.986 hydrogenphosphate